One subsystem of Path2Models BMID000000142658, a genome-scale metabolic model of Rhodanobacter sp. 2APBS1: 2 reactions and 2 genes.
The model assigns no subsystems; reactions are grouped by the KEGG pathway of their KEGG reaction, so a group may be only a fragment of its pathway. Arrows are two-way because the pipeline did not curate directions.

1. Phosphonoacetate phosphonohydrolase, EC 3.11.1.2
   H2O + hydrogen phosphonatoacetate(2-) <=> H(+) + acetate + phosphate  (intracellular)
   Genes: R2APBS1_2475
   KEGG R00318

2. acetyl-CoA:demethylphosphinothricin N-acetyltransferase, EC 2.3.1.-
   H(+) + CoA + N-acetyl demethylphosphinothricin <=> acetyl-CoA(4-) + demethyl-phosphinothricin  (intracellular)
   Genes: R2APBS1_1223
   KEGG R08871

Genes: R2APBS1_2475, R2APBS1_1223

Subsystem: Phosphonate and phosphinate metabolism